One subsystem of Path2Models BMID000000142211, a genome-scale metabolic model of Synechocystis sp. PCC 6803: 12 reactions and 23 genes.
The model assigns no subsystems; reactions are grouped by the KEGG pathway of their KEGG reaction, so a group may be only a fragment of its pathway. Arrows are two-way because the pipeline did not curate directions.

1. N-Methylhistamine:oxygen oxidoreductase (deaminating) (copper-containing), EC 1.4.3.4
   H2O + N(tele)-methylhistaminium + dioxygen ⇌ NH4(+) + hydrogen peroxide + 1-methylimidazole-4-acetaldehyde  (intracellular)
   Genes: SYNGTS_2177
   KEGG R04674

2. 1-(5-phospho-D-ribosyl)-ATP:diphosphate phospho-alpha-D-ribosyl-transferase, EC 2.4.2.17
   ATP + 5-phosphoribosyl diphosphate ⇌ diphosphate(3-) + 1-(5-phospho-D-ribosyl)-ATP  (intracellular)
   Genes: SYNGTS_2892 or SYNGTS_2996 or MetaCyc_GJOT_3051_MONOMER or MetaCyc_GJOT_2940_MONOMER
   KEGG R01071

3. Phosphoribosyl-ATP pyrophosphohydrolase, EC 3.6.1.31
   H(+) + diphosphate(3-) + 1-(5-phosphoribosyl)-5'-AMP ⇌ 1-(5-phospho-D-ribosyl)-ATP + H2O  (intracellular)
   Genes: SYNGTS_3169 or MetaCyc_GJOT_3226_MONOMER
   KEGG R04035

4. 5-Amino-2-oxopentanoate:2-oxoglutarate aminotransferase, EC 2.6.1.9
   3-(imidazol-4-yl)-2-oxopropyl phosphate(2-) + L-glutamate ⇌ L-histidinol phosphate(1-) + 2-oxoglutarate  (intracellular)
   Genes: SYNGTS_1285 or MetaCyc_GJOT_1301_MONOMER
   KEGG R03243

5. L-Histidinol-phosphate phosphohydrolase, EC 3.1.3.15
   L-histidinol(1+) + phosphate ⇌ L-histidinol phosphate(1-) + H2O  (intracellular)
   Genes: MetaCyc_GJOT_1300_MONOMER
   KEGG R03013

6. D-erythro-1-(Imidazol-4-yl)glycerol 3-phosphate hydro-lyase, EC 4.2.1.19
   3-(imidazol-4-yl)-2-oxopropyl phosphate(2-) + H2O ⇌ D-erythro-1-(imidazol-4-yl)glycerol 3-phosphate(2-)  (intracellular)
   Genes: SYNGTS_2609 or MetaCyc_GJOT_2654_MONOMER
   KEGG R03457

7. R04558, EC 2.4.2.-, 4.1.3.-
   H(+) + D-erythro-1-(imidazol-4-yl)glycerol 3-phosphate(2-) + 5-amino-1-(5-phospho-D-ribosyl)imidazole-4-carboxamide(2-) + L-glutamate ⇌ 5-[(5-phospho-1-deoxy-D-ribulos-1-ylimino)methylamino]-1-(5-phospho-D-ribosyl)imidazole-4-carboxamide + L-glutamine zwitterion  (intracellular)
   Genes: SYNGTS_1617 or SYNGTS_2596 or MetaCyc_GJOT_1637_MONOMER or MetaCyc_GJOT_2641_MONOMER
   KEGG R04558

8. N-(5'-Phospho-D-ribosylformimino)-5-amino-1- (5''-phospho-D-ribosyl)-4-imidazolecarboxamide ketol-isomerase, EC 5.3.1.16
   1-(5-phospho-D-ribosyl)-5-[(5-phospho-D-ribosylamino)methylideneamino]imidazole-4-carboxamide(4-) ⇌ 5-[(5-phospho-1-deoxy-D-ribulos-1-ylimino)methylamino]-1-(5-phospho-D-ribosyl)imidazole-4-carboxamide  (intracellular)
   Genes: SYNGTS_2964 or MetaCyc_GJOT_3013_MONOMER
   KEGG R04640

9. 1-(5-phospho-D-ribosyl)-AMP 1,6-hydrolase, EC 3.5.4.19
   1-(5-phospho-D-ribosyl)-5-[(5-phospho-D-ribosylamino)methylideneamino]imidazole-4-carboxamide(4-) ⇌ 1-(5-phosphoribosyl)-5'-AMP + H2O  (intracellular)
   Genes: SYNGTS_3169 or MetaCyc_GJOT_3226_MONOMER
   KEGG R04037

10. N-Formyl-L-aspartate amidohydrolase, EC 3.5.1.15, 3.5.1.8
   H2O + N-formyl-L-aspartate(2-) ⇌ formate + L-aspartate(1-)  (intracellular)
   Genes: SYNGTS_0663
   KEGG R00526

11. L-histidinal:NAD+ oxidoreductase, EC 1.1.1.23
   H2O + L-histidinal + NAD(+) ⇌ 2 H(+) + NADH(2-) + L-histidine zwitterion  (intracellular)
   Genes: SYNGTS_0387 or SYNGTS_0504 or MetaCyc_GJOT_392_MONOMER or MetaCyc_GJOT_510_MONOMER
   KEGG R01163

12. L-Histidinol:NAD+ oxidoreductase, EC 1.1.1.23
   H(+) + NADH(2-) + L-histidinal ⇌ L-histidinol(1+) + NAD(+)  (intracellular)
   Genes: SYNGTS_0387 or SYNGTS_0504 or MetaCyc_GJOT_392_MONOMER or MetaCyc_GJOT_510_MONOMER
   KEGG R03012

Genes: SYNGTS_2177, SYNGTS_2892, SYNGTS_2996, MetaCyc_GJOT_3051_MONOMER, MetaCyc_GJOT_2940_MONOMER, SYNGTS_0387, SYNGTS_0504, MetaCyc_GJOT_392_MONOMER, MetaCyc_GJOT_510_MONOMER, SYNGTS_1285, MetaCyc_GJOT_1301_MONOMER, SYNGTS_2609, MetaCyc_GJOT_2654_MONOMER, SYNGTS_2964, MetaCyc_GJOT_3013_MONOMER, SYNGTS_3169, MetaCyc_GJOT_3226_MONOMER, SYNGTS_1617, SYNGTS_2596, MetaCyc_GJOT_1637_MONOMER, MetaCyc_GJOT_2641_MONOMER, SYNGTS_0663, MetaCyc_GJOT_1300_MONOMER

Subsystem: Histidine metabolism